Membrane Lipid Metabolism in an organism or community that the file does not name
Subsystem of EcuniculiEC3 (maureencarey/paradigm), a genome-scale metabolic model of an organism or community that the file does not name. It holds 10 reactions and 1 gene.
The model file names no subsystems; reactions are grouped by the subsystem or pathway that their identifiers have in BiGG, VMH, KEGG or MetaCyc, so a group may be only a fragment of its pathway.

1. Acetyl-CoA acyltransferase (hexadecanoyl-CoA), (r) (ACACT8r)
   3-Oxooctadecanoyl-CoA + Coenzyme A -> Acetyl-CoA + Palmitoyl-CoA (n-C16:0CoA)  (cytosol)
   Genes: AEWR_060880-t26_1-p1

2. Acetyl-CoA C-acyltransferase (butanoyl-CoA) (r) (ACACT2r), EC 2.3.1.16, 2.3.1.9
   Acetyl-CoA + Butanoyl-CoA -> 3-Oxohexanoyl-CoA + Coenzyme A  (cytosol)
   Genes: AEWR_060880-t26_1-p1

3. Acetyl-CoA C-acyltransferase (hexanoyl-CoA) (r) (ACACT3r), EC 2.3.1.9
   Acetyl-CoA + Hexanoyl-CoA (n-C6:0CoA) -> 3-Oxooctanoyl-CoA + Coenzyme A  (cytosol)
   Genes: AEWR_060880-t26_1-p1

4. Acetyl-CoA C-acyltransferase (3-oxovaleryl-CoA) (VCACT)
   Acetyl-CoA + Propanoyl-CoA -> 3-Ocopentanoyl-CoA + Coenzyme A  (cytosol)
   Genes: AEWR_060880-t26_1-p1

5. Acetyl-CoA C-acetyltransferase (ACACT1r), EC 2.3.1.9
   2 Acetyl-CoA -> Acetoacetyl-CoA + Coenzyme A  (cytosol)
   Genes: AEWR_060880-t26_1-p1

6. 3-ketoacyl-CoA thiolase (KAT1), EC 2.3.1.9
   Acetoacetyl-CoA + Coenzyme A -> 2 Acetyl-CoA  (cytosol)
   Genes: AEWR_060880-t26_1-p1

7. Acetyl-CoA C-acyltransferase (octanoyl-CoA) (r) (ACACT4r), EC 2.3.1.16, 2.3.1.9
   Acetyl-CoA + Octanoyl-CoA (n-C8:0CoA) -> 3-Oxodecanoyl-CoA + Coenzyme A  (cytosol)
   Genes: AEWR_060880-t26_1-p1

8. Acetyl-CoA C-acyltransferase (decanoyl-CoA) (r) (ACACT5r), EC 2.3.1.9
   Acetyl-CoA + Decanoyl-CoA (n-C10:0CoA) -> 3-Oxododecanoyl-CoA + Coenzyme A  (cytosol)
   Genes: AEWR_060880-t26_1-p1

9. Acetyl-CoA C-acyltransferase (dodecanoyl-CoA) (r) (ACACT6r), EC 2.3.1.16, 2.3.1.9
   Acetyl-CoA + Dodecanoyl-CoA (n-C12:0CoA) -> 3-Oxotetradecanoyl-CoA + Coenzyme A  (cytosol)
   Genes: AEWR_060880-t26_1-p1

10. Acetyl-CoA C-acyltransferase (tetradecanoyl-CoA) (r) (ACACT7r), EC 2.3.1.16, 2.3.1.155, 2.3.1.9
   Acetyl-CoA + Tetradecanoyl-CoA (n-C14:0CoA) -> 3-Oxohexadecanoyl-CoA + Coenzyme A  (cytosol)
   Genes: AEWR_060880-t26_1-p1